One subsystem of iMK_draft04 (jdtibochab/sensitivityAnalysis), a genome-scale metabolic model of an organism or community that the file does not name: 32 reactions and 1 gene.
The model file names no subsystems; reactions are grouped by the subsystem or pathway that their identifiers have in BiGG, VMH, KEGG or MetaCyc, so a group may be only a fragment of its pathway.

1. Fatty acid transport (20:0) (Cytosol to peroxisome; ATP dependent)
   ATP C10H12N5O13P3 [cytosol] + Arachidic acid [cytosol] + H2O [cytosol] => ADP C10H12N5O10P2 [cytosol] + Arachidic acid [peroxisome/glyoxysome] + H+ [cytosol] + Phosphate [cytosol]
   Genes: CylT001148-RA
   Note: Reaction included by getModelFromHomology

2. ATP-binding Cassette (ABC) TCDB:3.A.1.203.3
   ATP C10H12N5O13P3 [cytosol] + Arachidonic acid [cytosol] + H2O [cytosol] => ADP C10H12N5O10P2 [cytosol] + Arachidonic acid [peroxisome/glyoxysome] + H+ [cytosol] + Phosphate [cytosol]
   Genes: CylT001148-RA
   Note: Reaction included by getModelFromHomology

3. Fatty acid transport (22:0) (Cytosol to peroxisome; ATP dependent)
   ATP C10H12N5O13P3 [cytosol] + Docosanoate (C22:0) [cytosol] + H2O [cytosol] => ADP C10H12N5O10P2 [cytosol] + Docosanoate (C22:0) [peroxisome/glyoxysome] + H+ [cytosol] + Phosphate [cytosol]
   Genes: CylT001148-RA
   Note: Reaction included by getModelFromHomology

4. Fatty acid transport (22:6(4Z,7Z,10Z,13Z,16Z,19Z)) (Cytosol to peroxisome; ATP dependent)
   ATP C10H12N5O13P3 [cytosol] + Cervonic acid, C22:6 n-3 [cytosol] + H2O [cytosol] => ADP C10H12N5O10P2 [cytosol] + Cervonic acid, C22:6 n-3 [peroxisome/glyoxysome] + H+ [cytosol] + Phosphate [cytosol]
   Genes: CylT001148-RA
   Note: Reaction included by getModelFromHomology

5. Fatty acid transport (24:0) (Cytosol to peroxisome; ATP dependent)
   ATP C10H12N5O13P3 [cytosol] + H2O [cytosol] + Lignoceric acid [cytosol] => ADP C10H12N5O10P2 [cytosol] + H+ [cytosol] + Lignoceric acid [peroxisome/glyoxysome] + Phosphate [cytosol]
   Genes: CylT001148-RA
   Note: Reaction included by getModelFromHomology

6. Fatty acid transport (16:0)
   Hexadecanoate (n-C16:0) [chloroplast] => Hexadecanoate (n-C16:0) [cytosol]

7. Fatty acid transport (18:1(11Z))
   Octadecenoate (n-C18:1) [chloroplast] => Octadecenoate (n-C18:1) [cytosol]

8. Fatty acid transport (16:1(9Z))
   Hexadecenoate (n-C16:1) [chloroplast] => Hexadecenoate (n-C16:1) [cytosol]

9. Fatty acid transport (18:0)
   Octadecanoate (n-C18:0) [chloroplast] => Octadecanoate (n-C18:0) [cytosol]

10. Fatty acid transport,C14:0 (Plastid to cytosol)
   Tetradecanoate (n-C14:0) [chloroplast] => Tetradecanoate (n-C14:0) [cytosol]

11. Fatty acid transport,C20:5(5Z,8Z,11Z,14Z,17Z) (Plastid to cytosol)
   Timnodonic acid C20:5, n-3 [chloroplast] => Timnodonic acid C20:5, n-3 [cytosol]

12. Fatty acid transport (20:5(5Z,8Z,11Z,14Z,17Z)) (Cytosol to peroxisome; ATP dependent)
   ATP C10H12N5O13P3 [cytosol] + H2O [cytosol] + Timnodonic acid C20:5, n-3 [cytosol] => ADP C10H12N5O10P2 [cytosol] + H+ [cytosol] + Phosphate [cytosol] + Timnodonic acid C20:5, n-3 [peroxisome/glyoxysome]
   Genes: CylT001148-RA
   Note: Reaction included by getModelFromHomology

13. Fatty acid transport,C16:3(6Z,9Z,12Z) (Plastid to cytosol)
   (6Z,9Z,12Z)-hexadecatrienoate (C16:3) [chloroplast] => (6Z,9Z,12Z)-hexadecatrienoate (C16:3) [cytosol]

14. Fatty acid transport,C16:4(6Z,9Z,12Z,15Z) (Plastid to cytosol)
   (6Z,9Z,12Z,15Z)-hexadecatetraenoate (C16:4) [chloroplast] => (6Z,9Z,12Z,15Z)-hexadecatetraenoate (C16:4) [cytosol]

15. (9Z)-octadecenoyl-l-carnitine:carnitine antiport (Cytosol to mitochondira)
   L-Carnitine [mitochondria] + Octadecenoyl carnitine [cytosol] => L-Carnitine [cytosol] + Octadecenoyl carnitine [mitochondria]

16. Carnitine acetylcarnitine carrier  peroxisomal
   L-Carnitine [cytosol] + O Acetylcarnitine C9H17NO4 [peroxisome/glyoxysome] => L-Carnitine [peroxisome/glyoxysome] + O Acetylcarnitine C9H17NO4 [cytosol]

17. Carnithine acetylcarnithine carrier  mitochondrial
   L-Carnitine [mitochondria] + O Acetylcarnitine C9H17NO4 [cytosol] => L-Carnitine [cytosol] + O Acetylcarnitine C9H17NO4 [mitochondria]

18. Octanoyl-l-carnitine:carnitine antiport (Peroxisome to cytosol)
   L-Carnitine [cytosol] + L-octanoylcarnitine [peroxisome/glyoxysome] => L-Carnitine [peroxisome/glyoxysome] + L-octanoylcarnitine [cytosol]

19. Octanoyl-l-carnitine:carnitine antiport (Cytosol to mitochondira)
   L-Carnitine [mitochondria] + L-octanoylcarnitine [cytosol] => L-Carnitine [cytosol] + L-octanoylcarnitine [mitochondria]

20. 5Z-octenoyl-l-carnitine:carnitine antiport (Peroxisome to cytosol)
   (5Z)-octenoyl-l-carnitine [peroxisome/glyoxysome] + L-Carnitine [cytosol] => L-Carnitine [peroxisome/glyoxysome] + (5Z)-octenoyl-l-carnitine [cytosol]

21. 5Z-octenoyl-l-carnitine:carnitine antiport (Cytosol to mitochondira)
   L-Carnitine [mitochondria] + (5Z)-octenoyl-l-carnitine [cytosol] => (5Z)-octenoyl-l-carnitine [mitochondria] + L-Carnitine [cytosol]

22. Hexadecanoyl-l-carnitine:carnitine antiport (Cytosol to mitochondira)
   L-Carnitine [mitochondria] + L-Palmitoylcarnitine [cytosol] => L-Carnitine [cytosol] + L-Palmitoylcarnitine [mitochondria]

23. Octadecanoyl-l-carnitine:carnitine antiport (Cytosol to mitochondira)
   L-Carnitine [mitochondria] + Stearoylcarnitine [cytosol] => L-Carnitine [cytosol] + Stearoylcarnitine [mitochondria]

24. (9Z,12Z)-octadecadienoyl-l-carnitine:carnitine antiport (Cytosol to mitochondira)
   L-Carnitine [mitochondria] + Linoleyl carnitine [cytosol] => L-Carnitine [cytosol] + Linoleyl carnitine [mitochondria]

25. (6Z,9Z,12Z)-octadecatrienoyl-l-carnitine:carnitine antiport (Cytosol to mitochondira)
   Gamma-linolenyl carnitine [cytosol] + L-Carnitine [mitochondria] => Gamma-linolenyl carnitine [mitochondria] + L-Carnitine [cytosol]

26. (9Z,12Z,15Z)-octadecatrienoyl-l-carnitine:carnitine antiport (Cytosol to mitochondira)
   Alpha-linolenyl carnitine [cytosol] + L-Carnitine [mitochondria] => Alpha-linolenyl carnitine [mitochondria] + L-Carnitine [cytosol]

27. Tetradecanoyl-l-carnitine:carnitine antiport (Cytosol to mitochondira)
   L-Carnitine [mitochondria] + Tetradecanoyl carnitine [cytosol] => L-Carnitine [cytosol] + Tetradecanoyl carnitine [mitochondria]

28. (9Z)-hexadecenoyl-l-carnitine:carnitine antiport (Cytosol to mitochondira)
   Hexadecenoyl carnitine [cytosol] + L-Carnitine [mitochondria] => Hexadecenoyl carnitine [mitochondria] + L-Carnitine [cytosol]

29. (9Z,12Z)-hexadecadienoyl-l-carnitine:carnitine antiport (Cytosol to mitochondira)
   (9Z,12Z)-hexadecadienoyl-l-carnitine [cytosol] + L-Carnitine [mitochondria] => (9Z,12Z)-hexadecadienoyl-l-carnitine [mitochondria] + L-Carnitine [cytosol]

30. (6Z,9Z,12Z)-hexadecatrienoyl-l-carnitine:carnitine antiport (Cytosol to mitochondira)
   (6Z,9Z,12Z)-hexadecatrienoyl-l-carnitine [cytosol] + L-Carnitine [mitochondria] => (6Z,9Z,12Z)-hexadecatrienoyl-l-carnitine [mitochondria] + L-Carnitine [cytosol]

31. (6Z,9Z,12Z,15Z)-hexadecatetrenoyl-l-carnitine:carnitine antiport (Cytosol to mitochondira)
   (6Z,9Z,12Z,15Z)-hexadecatetrenoyl-l-carnitine [cytosol] + L-Carnitine [mitochondria] => (6Z,9Z,12Z,15Z)-hexadecatetrenoyl-l-carnitine [mitochondria] + L-Carnitine [cytosol]

32. Fatty acid transport,C16:2(9Z,12Z) (Plastid to cytosol)
   (9Z,12Z)-hexadecadienoate [chloroplast] <=> (9Z,12Z)-hexadecadienoate [cytosol]

Subsystem: Transport, fatty acids